AGORA2 Staphylococcus epidermidis NIHLM003: Glycerophospholipid metabolism (part 2 of 2)
Organism: Staphylococcus epidermidis NIHLM003
175 reactions and 68 genes.

reaction | equation | compartment | EC | gene rule | PMID
G3PATI16: isohexadecanoyl-glycerol-3-phosphate O-acyltransferase | Glycerol 3-phosphate + H+ + fa6coa,Iso-C16:0 CoA Isohexadecanoyl-CoA => 1-isohexadecanoyl-sn-glycerol 3-phosphate (14-methyl-pentadecanoyl, iso-C16) + CoA | cytosol | 2.3.1.15 | plsY or (HMPREF9976_RS06280 and HMPREF9976_RS07095) | -
ACOAAGPATI16: isohexadecanoyl-1-acylglycerol-3-phosphate O-acyltransferase | 1-isohexadecanoyl-sn-glycerol 3-phosphate (14-methyl-pentadecanoyl, iso-C16) + fa6coa,Iso-C16:0 CoA Isohexadecanoyl-CoA => CoA + H+ + 1,2-diisohexadecanoyl-sn-glycerol 3-phosphate (14-methyl-pentadecanoyl, iso-C16) | cytosol | 2.3.1.51 | EQW00_RS05675 or HMPREF9976_RS07620 | -
DASYNI16: isohexadecanoyl-phosphatidate cytidylyltransferase | CTP + H+ + 1,2-diisohexadecanoyl-sn-glycerol 3-phosphate (14-methyl-pentadecanoyl, iso-C16) => CDP-1,2-diisohexadecanoylglycerol (14-methyl-pentadecanoyl, iso-C16) + Diphosphate | cytosol | 2.7.7.41 | EQW00_RS07940 or HMPREF9976_RS06435 | -
PGSAI16: isohexadecanoyl-CDPdiacylglycerolsn-glycerol-3-phosphate 3-phosphatidyltransferase | CDP-1,2-diisohexadecanoylglycerol (14-methyl-pentadecanoyl, iso-C16) + Glycerol 3-phosphate => CMP + H+ + Phosphatidylglycerophosphate (14-methylpentadecanoyl, iso-C16) | cytosol | 2.7.8.5 | pgsA or HMPREF9976_RS06540 | -
G3PATI17: isoheptadecanoyl-glycerol-3-phosphate O-acyltransferase | Glycerol 3-phosphate + fa11coa, Iso-C17:0 CoA Isoheptadecanoyl-CoA => 1-isoheptadecanoyl-sn-glycerol 3-phosphate (15-methyl-hexadecanoyl, iso-C17) + CoA | cytosol | 2.3.1.15 | plsY or (HMPREF9976_RS07095 and HMPREF9976_RS06280) | -
ACOAAGPATI17: isoheptadecanoyl-1-acylglycerol-3-phosphate O-acyltransferase | 1-isoheptadecanoyl-sn-glycerol 3-phosphate (15-methyl-hexadecanoyl, iso-C17) + fa11coa, Iso-C17:0 CoA Isoheptadecanoyl-CoA => CoA + 1,2-diisoheptadecanoyl-sn-glycerol 3-phosphate (15-methyl-hexadecanoyl, iso-C17) | cytosol | 2.3.1.51 | EQW00_RS05675 or HMPREF9976_RS07620 | -
DASYNI17: isoheptadecanoyl-phosphatidate cytidylyltransferase | CTP + H+ + 1,2-diisoheptadecanoyl-sn-glycerol 3-phosphate (15-methyl-hexadecanoyl, iso-C17) => CDP-1,2-diisoheptadecanoylglycerol (15-methyl-hexadecanoyl, iso-C17) + Diphosphate | cytosol | 2.7.7.41 | EQW00_RS07940 or HMPREF9976_RS06435 | -
PGSAI17: isoheptadecanoyl-CDPdiacylglycerolsn-glycerol-3-phosphate 3-phosphatidyltransferase | CDP-1,2-diisoheptadecanoylglycerol (15-methyl-hexadecanoyl, iso-C17) + Glycerol 3-phosphate => CMP + H+ + Phosphatidylglycerophosphate (15-methyl-hexadecanoyl, iso-C17) | cytosol | 2.7.8.5 | HMPREF9976_RS06540 or pgsA | -
PGPPI17: isoheptadecanoyl-Phosphatidylglycerophosphate phosphohydrolase | H2O + Phosphatidylglycerophosphate (15-methyl-hexadecanoyl, iso-C17) => Phosphatidylglycerol (15-methyl-hexadecanoyl, iso-C17) + phosphate | cytosol | 3.1.3.27 | - | -
PSSAI17: isoheptadecanoyl-CDPdiacylglycerol-serine O-phosphatidyltransferase | CDP-1,2-diisoheptadecanoylglycerol (15-methyl-hexadecanoyl, iso-C17) + L-serine => CMP + H+ + Phosphatidylserine (15-methyl-hexadecanoyl, iso-C17) | cytosol | 2.7.8.8 | - | -
PSDI17: isoheptadecanoyl-phosphatidylserine decarboxylase | H+ + Phosphatidylserine (15-methyl-hexadecanoyl, iso-C17) => CO2 + Phosphatidylethanolamine (15-methyl-hexadecanoyl, iso-C17) | cytosol | 4.1.1.65 | - | -
PAI17P: isoheptadecanoyl-phosphatidic acid phosphatase | H2O + 1,2-diisoheptadecanoyl-sn-glycerol 3-phosphate (15-methyl-hexadecanoyl, iso-C17) => 1,2-Diisoheptadecanoyl-sn-glycerol + phosphate | cytosol | 3.1.3.4 | - | -
IHDGK: isoheptadecanoyl-Diacylglycerol kinase | 1,2-Diisoheptadecanoyl-sn-glycerol + ATP => ADP + H+ + 1,2-diisoheptadecanoyl-sn-glycerol 3-phosphate (15-methyl-hexadecanoyl, iso-C17) | cytosol | 2.7.1.107 | EQW00_RS06400 or WP_001830377.1 or HMPREF9976_RS08325 | -
G3PCT: glycerol-3-phosphate cytidylyltransferase | CTP + Glycerol 3-phosphate + H+ => CDPglycerol + Diphosphate | cytosol | 2.7.7.39 | HMPREF9976_RS11015 or tagD | -
G3PD1: Glycerol-3-Phosphate Dehydrogenase (NAD) | Glycerol 3-phosphate + NAD+ <=> Dihydroxyacetone phosphate + H+ + NADH | cytosol | 1.1.1.94 | HMPREF9976_RS08765 or HMPREF9976_RS08765 | -
ALKP: Alkaline Phosphatase | Dihydroxyacetone phosphate + H2O => glycerone + phosphate | cytosol | 3.1.3.1 | EQW00_RS01715 or uptA or HMPREF9976_RS09660 | -
G3PD2: glycerol-3-phosphate dehydrogenase (NADP) | Glycerol 3-phosphate + NADP+ => Dihydroxyacetone phosphate + H+ + NADPH | cytosol | 1.1.1.94 | HMPREF9976_RS08765 or HMPREF9976_RS08765 | -
G3PD5: glycerol-3-phosphate dehydrogenase (ubiquinone-8) | Glycerol 3-phosphate + Ubiquinone-8 => Dihydroxyacetone phosphate + Ubiquinol-8 | cytosol | 1.1.99.5 | EQW00_RS07740 or HMPREF9976_RS06630 | -
G3PD6: glycerol-3-phosphate dehydrogenase (menaquinone-8) | Glycerol 3-phosphate + Menaquinone 8 => Dihydroxyacetone phosphate + Menaquinol 8 | cytosol | 1.1.99.5 | EQW00_RS07740 or HMPREF9976_RS06630 | -
G3PD7: glycerol-3-phosphate dehydrogenase (demethylmenaquinone-8) | 2-Demethylmenaquinone 8 + Glycerol 3-phosphate => 2-Demethylmenaquinol 8 + Dihydroxyacetone phosphate | cytosol | 1.1.99.5 | EQW00_RS07740 or HMPREF9976_RS06630 | -
G3PD8i: glycerol 3 phosphate dehydrogenase FAD irreversible | FAD + Glycerol 3-phosphate => Dihydroxyacetone phosphate + FADH2 | cytosol | - | EQW00_RS07740 or HMPREF9976_RS06630 | -
PSSA180: Phosphatidylserine syntase (n-C18:0) | CDP-1,2-dioctadecanoylglycerol + L-serine => CMP + H+ + phosphatidylserine (dioctadecanoyl, n-C18:0) | cytosol | 2.7.8.8 | - | -
PSD180: Phosphatidylserine decarboxylase (n-C18:0) | H+ + phosphatidylserine (dioctadecanoyl, n-C18:0) => CO2 + phosphatidylethanolamine (dioctadecanoyl, n-C18:0) | cytosol | 4.1.1.65 | - | -
AIPDUDPMG: anteisopentadecanoyl-UDP-glucosyltransferase (monoglucosyl) | 1,2-Dianteisopentadecanoyl-sn-glycerol + UDPglucose <=> H+ + Monoglucosyl-1,2 dianteisopentadecanoylglycerol + UDP | cytosol | - | HMPREF9976_RS11535 | -
AIPDUDPG: anteisopentadecanoyl-UDP-glucosyltransferase (diglucosyl) | Monoglucosyl-1,2 dianteisopentadecanoylglycerol + UDPglucose <=> Diglucosyl-1,2 dianteisopentadecanoylglycerol + H+ + UDP | cytosol | - | HMPREF9976_RS11535 | -
ALAAH: N-Acyl-L-amino-acid amidohydrolase | N-Acyl-L-amino acid + H2O <=> R total + H+ + L-2-Amino acid | cytosol | - | WP_002456745.1 or WP_002458109.1 | -
DABGGAH: 1,2-Diacyl-3-beta-D-galactosyl-sn-glycerol acylhydrolase | D-Galactosyldiacylglycerol + 2 H2O <=> Galactosylglycerol + 2 R total + 2 H+ | cytosol | - | HMPREF9976_RS04755 or HMPREF9976_RS04605 | -
CHCOAL: 6-carboxyhexanoate-CoA ligase | ATP + CoA + Pimelate => AMP + Pimeloyl-CoA + Diphosphate | cytosol | 6.2.1.14 | - | -
CTPF6PT: CTP:D-fructose-6-phosphate 1-phosphotransferase | CTP + D-Fructose 6-phosphate <=> CDP + D-Fructose 1,6-bisphosphate + H+ | cytosol | - | HMPREF9976_RS10275 or HMPREF9976_RS10270 or EQW00_RS11005 | -
DAGK120: diacylglycerol kinase (n-C12:0) | 1,2-Diacyl-sn-glycerol (didodecanoyl, n-C12:0) + ATP => ADP + H+ + 1,2-didodecanoyl-sn-glycerol 3-phosphate | cytosol | 2.7.1.107 | EQW00_RS06400 or WP_001830377.1 or HMPREF9976_RS08325 | -
DAGK140: diacylglycerol kinase (n-C14:0) | 1,2-Diacyl-sn-glycerol (ditetradecanoyl, n-C14:0) + ATP => ADP + H+ + 1,2-ditetradecanoyl-sn-glycerol 3-phosphate | cytosol | 2.7.1.107 | HMPREF9976_RS08325 or EQW00_RS06400 or WP_001830377.1 | -
DAGK141: diacylglycerol kinase (n-C14:1) | 1,2-Diacyl-sn-glycerol (ditetradec-7-enoyl, n-C14:1) + ATP => ADP + H+ + 1,2-ditetradec-7-enoyl-sn-glycerol 3-phosphate | cytosol | 2.7.1.107 | HMPREF9976_RS08325 or EQW00_RS06400 or WP_001830377.1 | -
DAGK160: diacylglycerol kinase (n-C16:0) | 1,2-Diacyl-sn-glycerol (dihexadecanoyl, n-C16:0) + ATP => ADP + H+ + 1,2-dihexadecanoyl-sn-glycerol 3-phosphate | cytosol | 2.7.1.107 | EQW00_RS06400 or WP_001830377.1 or HMPREF9976_RS08325 | -
DAGK161: diacylglycerol kinase (n-C16:1) | 1,2-Diacyl-sn-glycerol (dihexadec-9-enoyl, n-C16:1) + ATP => ADP + H+ + 1,2-dihexadec-9-enoyl-sn-glycerol 3-phosphate | cytosol | 2.7.1.107 | WP_001830377.1 or EQW00_RS06400 or HMPREF9976_RS08325 | -
DAGK181: diacylglycerol kinase (n-C18:1) | 1,2-Diacyl-sn-glycerol (dioctadec-11-enoyl, n-C18:1) + ATP => ADP + H+ + 1,2-dioctadec-11-enoyl-sn-glycerol 3-phosphate | cytosol | 2.7.1.107 | HMPREF9976_RS08325 or EQW00_RS06400 or WP_001830377.1 | -
EPCTX: Ethanolamine-Phosphate Cytidylyltransferase | (2-Aminoethyl)phosphonate + CTP + H+ => CMP-2-aminoethylphosphonate + Diphosphate | cytosol | 2.7.7.14 | HMPREF9976_RS08205 | -
GPDDA1: Glycerophosphodiester Phosphodiesterase (Glycerophosphocholine) | sn-Glycero-3-phosphocholine + H2O => Choline + Glycerol 3-phosphate + H+ | cytosol | 3.1.4.2, 3.1.4.46 | (EQW00_RS08535 or WP_002439066.1 or HMPREF9976_RS00625 or EQW00_RS05705 or HMPREF9976_RS07650) or HMPREF9976_RS02195 | -
CHOLDH: Choline dehydrogenase (NADP) | Choline + NADP+ <=> betaine aldehyde + H+ + NADPH | cytosol | - | WP_002495162.1 or WP_001832329.1 or HMPREF9976_RS12090 or HMPREF9976_RS05360 or HMPREF9976_RS10840 | -
CHOLK: Choline Kinase | ATP + Choline => ADP + choline phosphate(1-) + H+ | cytosol | 2.7.1.32 | mvk or HMPREF9976_RS10440 | -
HMR_0634: Phosphatidylcholine:Sterol O-Acyltransferase | cholesterol + Phosphatidylcholine => lysophosphatidylcholine + cholesterol ester | cytosol | 2.3.1.43 | HMPREF9976_RS04335 or WP_002502976.1 | -
LPCHOL23AM: Lysolecithin 2,3-acylmutase | 2-Acyl-Sn-Glycero-3-Phosphocholine <=> lysophosphatidylcholine | cytosol | - | WP_002495299.1 or HMPREF9976_RS03500 or HMPREF9976_RS00315 | -
HMR_7606: Lysoplasmalogen Ethanolamine Phosphohydrolase | 1-(1-Alkenyl)-Sn-Glycero-3-Phosphoethanolamine + H2O => 1-(1-Alkenyl)-Sn-Glycerol + O-phosphonatoethanaminium(1-) + H+ | cytosol | 3.1.4.38 | WP_032604779.1 | -
PETHCT: Phosphoethanolamine Cytidyltransferase | CTP + O-phosphonatoethanaminium(1-) + H+ => CDP-ethanolamine(1-) + Diphosphate | cytosol | 2.7.7.14 | HMPREF9976_RS08205 | -
AGLPET: Alkyl Acylglycerol Phosphoethanolamine Transferase | 1-alkyl 2-acylglycerol + CDP-ethanolamine(1-) + H+ => 1-alkyl 2-acylglycerol 3-phosphoethanolamine + CMP + H2O | cytosol | - | HMPREF9976_RS06050 or mraY | -
r0480: S-Adenosyl-L-Methionine:Ethanolamine-Phosphate N-Methyltransferase | S-Adenosyl-L-methionine + O-phosphonatoethanaminium(1-) <=> N-methylethanolaminium phosphate(1-) + S-Adenosyl-L-homocysteine + H+ | cytosol | 2.1.1.103 | WP_002485238.1 | -
MEAPCT: CTP:N-methylethanolamine-phosphate cytidylyltransferase | N-methylethanolaminium phosphate(1-) + CTP + H+ <=> CDP-N-methylethanolamine + Diphosphate | cytosol | - | WP_002502941.1 or HMPREF9976_RS10245 or EQW00_RS11040 or HMPREF9976_RS05535 | -
IAPDGK: anteisopentadecanoyl-Diacylglycerol kinase | 1,2-Dianteisopentadecanoyl-sn-glycerol + ATP => ADP + H+ + 1,2-dianteisopentadecanoyl-sn-glycerol 3-phosphate (12-methyl-tetradecanoyl, anteiso-C15) | cytosol | 2.7.1.107 | EQW00_RS06400 or WP_001830377.1 or HMPREF9976_RS08325 | -
IHXDGK: isohexadecanoyl-Diacylglycerol kinase | 1,2-Diisohexadecanoyl-sn-glycerol + ATP => ADP + H+ + 1,2-diisohexadecanoyl-sn-glycerol 3-phosphate (14-methyl-pentadecanoyl, iso-C16) | cytosol | 2.7.1.107 | HMPREF9976_RS08325 or WP_001830377.1 or EQW00_RS06400 | -
IPDGK: isopentadecanoyl-Diacylglycerol kinase | 1,2-Diisopentadecanoyl-sn-glycerol + ATP => ADP + H+ + 1,2-diisopentadecanoyl-sn-glycerol 3-phosphate (13-methyl-tetradecanoyl, iso-C15) | cytosol | 2.7.1.107 | HMPREF9976_RS08325 or EQW00_RS06400 or WP_001830377.1 | -
ITDGK: isotetradecanoyl-Diacylglycerol kinase | 1,2-Diisotetradecanoyl-sn-glycerol + ATP => ADP + H+ + 1,2-diisotetradecanoyl-sn-glycerol 3-phosphate (12-methyl-tridecanoyl, iso-C14) | cytosol | 2.7.1.107 | WP_001830377.1 or EQW00_RS06400 or HMPREF9976_RS08325 | -
LPLIPAL1E120: Lysophospholipase L1 (2-acylglycerophosphoethanolamine, n-C12:0) | 1-Acyl-sn-glycero-3-phosphoethanolamine (n-C12:0) + H2O => laurate + sn-Glycero-3-phosphoethanolamine + H+ | cytosol | 3.1.1.5 | EQW00_RS05520 or HMPREF9976_RS06635 or HMPREF9976_RS07465 or EQW00_RS07735 | -
GPDDA2: Glycerophosphodiester phosphodiesterase (Glycerophosphoethanolamine) | sn-Glycero-3-phosphoethanolamine + H2O => Ethanolamine + Glycerol 3-phosphate + H+ | cytosol | 3.1.4.46 | (EQW00_RS08535 or WP_002439066.1 or HMPREF9976_RS00625 or EQW00_RS05705 or HMPREF9976_RS07650) or HMPREF9976_RS02195 | -
LPLIPAL1E140: Lysophospholipase L1 (2-acylglycerophosphoethanolamine, n-C14:0) | 1-Acyl-sn-glycero-3-phosphoethanolamine (n-C14:0) + H2O => sn-Glycero-3-phosphoethanolamine + H+ + tetradecanoate (n-C14:0) | cytosol | 3.1.1.5 | EQW00_RS07735 or HMPREF9976_RS07465 or EQW00_RS05520 or HMPREF9976_RS06635 | -
LPLIPAL1E141: Lysophospholipase L1 (2-acylglycerophosphoethanolamine, n-C14:1) | 1-Acyl-sn-glycero-3-phosphoethanolamine (n-C14:1) + H2O => sn-Glycero-3-phosphoethanolamine + H+ + tetradecenoate (n-C14:1) | cytosol | 3.1.1.5 | HMPREF9976_RS07465 or EQW00_RS07735 or EQW00_RS05520 or HMPREF9976_RS06635 | -
LPLIPAL1E160: Lysophospholipase L1 (2-acylglycerophosphoethanolamine, n-C16:0) | 1-Acyl-sn-glycero-3-phosphoethanolamine (n-C16:0) + H2O => sn-Glycero-3-phosphoethanolamine + H+ + Hexadecanoate (n-C16:0) | cytosol | 3.1.1.5 | EQW00_RS07735 or HMPREF9976_RS07465 or HMPREF9976_RS06635 or EQW00_RS05520 | -
LPLIPAL1E161: Lysophospholipase L1 (2-acylglycerophosphoethanolamine, n-C16:1) | 1-Acyl-sn-glycero-3-phosphoethanolamine (n-C16:1) + H2O => sn-Glycero-3-phosphoethanolamine + H+ + Hexadecenoate (n-C16:1) | cytosol | 3.1.1.5 | HMPREF9976_RS07465 or EQW00_RS07735 or EQW00_RS05520 or HMPREF9976_RS06635 | -
LPLIPAL1E180: Lysophospholipase L1 (2-acylglycerophosphoethanolamine, n-C18:0) | 1-Acyl-sn-glycero-3-phosphoethanolamine (n-C18:0) + H2O => sn-Glycero-3-phosphoethanolamine + H+ + octadecanoate (n-C18:0) | cytosol | 3.1.1.5 | EQW00_RS07735 or HMPREF9976_RS07465 or EQW00_RS05520 or HMPREF9976_RS06635 | -
LPLIPAL1E181: Lysophospholipase L1 (2-acylglycerophosphoethanolamine, n-C18:1) | 1-Acyl-sn-glycero-3-phosphoethanolamine (n-C18:1) + H2O => sn-Glycero-3-phosphoethanolamine + H+ + octadecenoate (n-C18:1) | cytosol | 3.1.1.5 | HMPREF9976_RS07465 or EQW00_RS07735 or HMPREF9976_RS06635 or EQW00_RS05520 | -
LPLIPAL1G120: Lysophospholipase L1 (2-acylglycerophosphoglycerol, n-C12:0) | 1-Acyl-sn-glycero-3-phosphoglycerol (n-C12:0) + H2O => laurate + Glycerophosphoglycerol + H+ | cytosol | 3.1.1.5 | EQW00_RS05520 or HMPREF9976_RS06635 or HMPREF9976_RS07465 or EQW00_RS07735 | -
GPDDA4: Glycerophosphodiester phosphodiesterase (Glycerophosphoglycerol) | Glycerophosphoglycerol + H2O => Glycerol 3-phosphate + Glycerol + H+ | cytosol | 3.1.4.46 | (WP_002439066.1 or EQW00_RS08535 or EQW00_RS05705 or HMPREF9976_RS07650 or HMPREF9976_RS00625) or HMPREF9976_RS02195 | -
LPLIPAL1G140: Lysophospholipase L1 (2-acylglycerophosphoglycerol, n-C14:0) | 1-Acyl-sn-glycero-3-phosphoglycerol (n-C14:0) + H2O => Glycerophosphoglycerol + H+ + tetradecanoate (n-C14:0) | cytosol | 3.1.1.5 | HMPREF9976_RS07465 or EQW00_RS07735 or HMPREF9976_RS06635 or EQW00_RS05520 | -
LPLIPAL1G141: Lysophospholipase L1 (2-acylglycerophosphoglycerol, n-C14:1) | 1-Acyl-sn-glycero-3-phosphoglycerol (n-C14:1) + H2O => Glycerophosphoglycerol + H+ + tetradecenoate (n-C14:1) | cytosol | 3.1.1.5 | HMPREF9976_RS07465 or EQW00_RS07735 or EQW00_RS05520 or HMPREF9976_RS06635 | -
LPLIPAL1G160: Lysophospholipase L1 (2-acylglycerophosphoglycerol, n-C16:0) | 1-Acyl-sn-glycero-3-phosphoglycerol (n-C16:0) + H2O => Glycerophosphoglycerol + H+ + Hexadecanoate (n-C16:0) | cytosol | 3.1.1.5 | EQW00_RS05520 or HMPREF9976_RS06635 or HMPREF9976_RS07465 or EQW00_RS07735 | -
LPLIPAL1G161: Lysophospholipase L1 (2-acylglycerophosphoglycerol, n-C16:1) | 1-Acyl-sn-glycero-3-phosphoglycerol (n-C16:1) + H2O => Glycerophosphoglycerol + H+ + Hexadecenoate (n-C16:1) | cytosol | 3.1.1.5 | EQW00_RS07735 or HMPREF9976_RS07465 or EQW00_RS05520 or HMPREF9976_RS06635 | -
LPLIPAL1G180: Lysophospholipase L1 (2-acylglycerophosphoglycerol, n-C18:0) | 1-Acyl-sn-glycero-3-phosphoglycerol (n-C18:0) + H2O => Glycerophosphoglycerol + H+ + octadecanoate (n-C18:0) | cytosol | 3.1.1.5 | EQW00_RS05520 or HMPREF9976_RS06635 or HMPREF9976_RS07465 or EQW00_RS07735 | -
LPLIPAL1G181: Lysophospholipase L1 (2-acylglycerophosphoglycerol, n-C18:1) | 1-Acyl-sn-glycero-3-phosphoglycerol (n-C18:1) + H2O => Glycerophosphoglycerol + H+ + octadecenoate (n-C18:1) | cytosol | 3.1.1.5 | HMPREF9976_RS06635 or EQW00_RS05520 or HMPREF9976_RS07465 or EQW00_RS07735 | -
LPLIPAL2A120: Lysophospholipase L2 (2-acylglycerophosphotidate, n-C12:0) | 2-dodecanoyl-sn-glycerol 3-phosphate + H2O => laurate + Glycerol 3-phosphate + 2 H+ | cytosol | 3.1.1.5 | HMPREF9976_RS06635 or EQW00_RS05520 or HMPREF9976_RS07465 or EQW00_RS07735 | -
LPLIPAL2A140: Lysophospholipase L2 (2-acylglycerophosphotidate, n-C14:0) | 2-tetradecanoyl-sn-glycerol 3-phosphate + H2O => Glycerol 3-phosphate + 2 H+ + tetradecanoate (n-C14:0) | cytosol | 3.1.1.5 | HMPREF9976_RS07465 or EQW00_RS07735 or HMPREF9976_RS06635 or EQW00_RS05520 | -
LPLIPAL2A141: Lysophospholipase L2 (2-acylglycerophosphotidate, n-C14:1) | 2-tetradec-7-enoyl-sn-glycerol 3-phosphate + H2O => Glycerol 3-phosphate + 2 H+ + tetradecenoate (n-C14:1) | cytosol | 3.1.1.5 | EQW00_RS07735 or HMPREF9976_RS07465 or EQW00_RS05520 or HMPREF9976_RS06635 | -
LPLIPAL2A160: Lysophospholipase L2 (2-acylglycerophosphotidate, n-C16:0) | 2-hexadecanoyl-sn-glycerol 3-phosphate + H2O => Glycerol 3-phosphate + 2 H+ + Hexadecanoate (n-C16:0) | cytosol | 3.1.1.5 | HMPREF9976_RS06635 or EQW00_RS05520 or HMPREF9976_RS07465 or EQW00_RS07735 | -
LPLIPAL2A161: Lysophospholipase L2 (2-acylglycerophosphotidate, n-C16:1) | 2-hexadec-9-enoyl-sn-glycerol 3-phosphate + H2O => Glycerol 3-phosphate + 2 H+ + Hexadecenoate (n-C16:1) | cytosol | 3.1.1.5 | EQW00_RS05520 or HMPREF9976_RS06635 or EQW00_RS07735 or HMPREF9976_RS07465 | -
LPLIPAL2A180: Lysophospholipase L2 (2-acylglycerophosphotidate, n-C18:0) | 2-octadecanoyl-sn-glycerol 3-phosphate + H2O => Glycerol 3-phosphate + 2 H+ + octadecanoate (n-C18:0) | cytosol | 3.1.1.5 | HMPREF9976_RS06635 or EQW00_RS05520 or EQW00_RS07735 or HMPREF9976_RS07465 | -
LPLIPAL2A181: Lysophospholipase L2 (2-acylglycerophosphotidate, n-C18:1) | 2-octadec-11-enoyl-sn-glycerol 3-phosphate + H2O => Glycerol 3-phosphate + 2 H+ + octadecenoate (n-C18:1) | cytosol | 3.1.1.5 | HMPREF9976_RS06635 or EQW00_RS05520 or EQW00_RS07735 or HMPREF9976_RS07465 | -
LPLIPAL2E120: Lysophospholipase L2 (2-acylglycerophosphoethanolamine, n-C12:0) | 2-Acyl-sn-glycero-3-phosphoethanolamine (n-C12:0) + H2O => laurate + sn-Glycero-3-phosphoethanolamine + H+ | cytosol | 3.1.1.5 | EQW00_RS05520 or HMPREF9976_RS06635 or HMPREF9976_RS07465 or EQW00_RS07735 | -
LPLIPAL2E140: Lysophospholipase L2 (2-acylglycerophosphoethanolamine, n-C14:0) | 2-Acyl-sn-glycero-3-phosphoethanolamine (n-C14:0) + H2O => sn-Glycero-3-phosphoethanolamine + H+ + tetradecanoate (n-C14:0) | cytosol | 3.1.1.5 | HMPREF9976_RS07465 or EQW00_RS07735 or HMPREF9976_RS06635 or EQW00_RS05520 | -
LPLIPAL2E141: Lysophospholipase L2 (2-acylglycerophosphoethanolamine, n-C14:1) | 2-Acyl-sn-glycero-3-phosphoethanolamine (n-C14:1) + H2O => sn-Glycero-3-phosphoethanolamine + H+ + tetradecenoate (n-C14:1) | cytosol | 3.1.1.5 | EQW00_RS05520 or HMPREF9976_RS06635 or EQW00_RS07735 or HMPREF9976_RS07465 | -
LPLIPAL2E160: Lysophospholipase L2 (2-acylglycerophosphoethanolamine, n-C16:0) | 2-Acyl-sn-glycero-3-phosphoethanolamine (n-C16:0) + H2O => sn-Glycero-3-phosphoethanolamine + H+ + Hexadecanoate (n-C16:0) | cytosol | 3.1.1.5 | HMPREF9976_RS06635 or EQW00_RS05520 or EQW00_RS07735 or HMPREF9976_RS07465 | -
LPLIPAL2E161: Lysophospholipase L2 (2-acylglycerophosphoethanolamine, n-C16:1) | 2-Acyl-sn-glycero-3-phosphoethanolamine (n-C16:1) + H2O => sn-Glycero-3-phosphoethanolamine + H+ + Hexadecenoate (n-C16:1) | cytosol | 3.1.1.5 | HMPREF9976_RS07465 or EQW00_RS07735 or EQW00_RS05520 or HMPREF9976_RS06635 | -
LPLIPAL2E180: Lysophospholipase L2 (2-acylglycerophosphoethanolamine, n-C18:0) | 2-Acyl-sn-glycero-3-phosphoethanolamine (n-C18:0) + H2O => sn-Glycero-3-phosphoethanolamine + H+ + octadecanoate (n-C18:0) | cytosol | 3.1.1.5 | HMPREF9976_RS07465 or EQW00_RS07735 or HMPREF9976_RS06635 or EQW00_RS05520 | -
LPLIPAL2E181: Lysophospholipase L2 (2-acylglycerophosphoethanolamine, n-C18:1) | 2-Acyl-sn-glycero-3-phosphoethanolamine (n-C18:1) + H2O => sn-Glycero-3-phosphoethanolamine + H+ + octadecenoate (n-C18:1) | cytosol | 3.1.1.5 | HMPREF9976_RS07465 or EQW00_RS07735 or EQW00_RS05520 or HMPREF9976_RS06635 | -
LPLIPAL2G120: Lysophospholipase L2 (2-acylglycerophosphoglycerol, n-C12:0) | 2-Acyl-sn-glycero-3-phosphoglycerol (n-C12:0) + H2O => laurate + Glycerophosphoglycerol + H+ | cytosol | 3.1.1.5 | HMPREF9976_RS06635 or EQW00_RS05520 or EQW00_RS07735 or HMPREF9976_RS07465 | -
LPLIPAL2G140: Lysophospholipase L2 (2-acylglycerophosphoglycerol, n-C14:0) | 2-Acyl-sn-glycero-3-phosphoglycerol (n-C14:0) + H2O => Glycerophosphoglycerol + H+ + tetradecanoate (n-C14:0) | cytosol | 3.1.1.5 | HMPREF9976_RS07465 or EQW00_RS07735 or HMPREF9976_RS06635 or EQW00_RS05520 | -
LPLIPAL2G141: Lysophospholipase L2 (2-acylglycerophosphoglycerol, n-C14:1) | 2-Acyl-sn-glycero-3-phosphoglycerol (n-C14:1) + H2O => Glycerophosphoglycerol + H+ + tetradecenoate (n-C14:1) | cytosol | 3.1.1.5 | HMPREF9976_RS06635 or EQW00_RS05520 or EQW00_RS07735 or HMPREF9976_RS07465 | -
LPLIPAL2G160: Lysophospholipase L2 (2-acylglycerophosphoglycerol, n-C16:0) | 2-Acyl-sn-glycero-3-phosphoglycerol (n-C16:0) + H2O => Glycerophosphoglycerol + H+ + Hexadecanoate (n-C16:0) | cytosol | 3.1.1.5 | EQW00_RS07735 or HMPREF9976_RS07465 or EQW00_RS05520 or HMPREF9976_RS06635 | -
LPLIPAL2G161: Lysophospholipase L2 (2-acylglycerophosphoglycerol, n-C16:1) | 2-Acyl-sn-glycero-3-phosphoglycerol (n-C16:1) + H2O => Glycerophosphoglycerol + H+ + Hexadecenoate (n-C16:1) | cytosol | 3.1.1.5 | HMPREF9976_RS07465 or EQW00_RS07735 or EQW00_RS05520 or HMPREF9976_RS06635 | -
LPLIPAL2G180: Lysophospholipase L2 (2-acylglycerophosphoglycerol, n-C18:0) | 2-Acyl-sn-glycero-3-phosphoglycerol (n-C18:0) + H2O => Glycerophosphoglycerol + H+ + octadecanoate (n-C18:0) | cytosol | 3.1.1.5 | EQW00_RS07735 or HMPREF9976_RS07465 or HMPREF9976_RS06635 or EQW00_RS05520 | -
LPLIPAL2G181: Lysophospholipase L2 (2-acylglycerophosphoglycerol, n-C18:1) | 2-Acyl-sn-glycero-3-phosphoglycerol (n-C18:1) + H2O => Glycerophosphoglycerol + H+ + octadecenoate (n-C18:1) | cytosol | 3.1.1.5 | EQW00_RS05520 or HMPREF9976_RS06635 or HMPREF9976_RS07465 or EQW00_RS07735 | -